One subsystem of AGORA2 Campylobacter jejuni subsp jejuni RB922, a genome-scale metabolic model of Campylobacter jejuni subsp jejuni RB922, version 2.01: 7 reactions and 8 genes.

1. 4-amino-5-hydroxymethyl-2-methylpyrimidine synthetase
   5-amino-1-(5-phospho-D-ribosyl)imidazole + Water -> 4-Amino-5-hydroxymethyl-2-methylpyrimidine + glycolaldehyde + 0.5 O2 + hydrogenphosphate  (cytosol)
   Genes: CJMHH2_RS07520
   MetaNetX MNXR80464

2. hydroxymethylpyrimidine kinase (ATP), EC 2.7.1.49
   4-Amino-5-hydroxymethyl-2-methylpyrimidine + ATP -> 4-Amino-2-methyl-5-phosphomethylpyrimidine + ADP + proton  (cytosol)
   Genes: CJMHH2_RS01225
   MetaNetX MNXR2985

3. phosphomethylpyrimidine kinase, EC 2.7.4.7
   4-Amino-2-methyl-5-phosphomethylpyrimidine + ATP -> 2-Methyl-4-amino-5-hydroxymethylpyrimidine diphosphate + ADP  (cytosol)
   Genes: CJMHH2_RS01225
   MetaNetX MNXR69768

4. thiamine-phosphate diphosphorylase, EC 2.5.1.3
   2-Methyl-4-amino-5-hydroxymethylpyrimidine diphosphate + 4-Methyl-5-(2-phosphoethyl)-thiazole + proton -> Diphosphate + Thiamin monophosphate  (cytosol)
   Genes: CJMHH2_RS01230
   MetaNetX MNXR55960

5. thiamine-phosphate kinase, EC 2.7.4.16
   ATP + Thiamin monophosphate -> ADP + Thiamine diphosphate  (cytosol)
   Genes: WP_002851372.1 or CJMHH2_RS06875

6. 4-amino-2-methyl-5-phosphomethylpyrimidine synthetase
   5-amino-1-(5-phospho-D-ribosyl)imidazole + Water + Nicotinamide adenine dinucleotide -> 4-Amino-2-methyl-5-phosphomethylpyrimidine + 2 Formate + 3 proton + Nicotinamide adenine dinucleotide - reduced  (cytosol)
   MetaNetX MNXR68362

7. thiazole phosphate synthesis
   ATP + L-cysteine + 1-deoxy-D-xylulose 5-phosphate + L-tyrosine -> 4-Hydroxy-benzyl alcohol + 4-Methyl-5-(2-phosphoethyl)-thiazole + L-alanine + AMP + Carbon dioxide + Water + proton + Diphosphate  (cytosol)
   Genes: CJMHH2_RS02830 and CJMHH2_RS02840 and unknown genes and CJMHH2_RS02835
   MetaNetX MNXR69971

Subsystem: Thiamine metabolism